superpathway of chorismate metabolism in Bacteroidales bacterium UBA3543
Subsystem of 1950488.0 (lanl/friendlyNets), a genome-scale metabolic model of Bacteroidales bacterium UBA3543. It holds 4 reactions and 2 genes.
The model file names no subsystems; reactions are grouped by the subsystem or pathway that their identifiers have in BiGG, VMH, KEGG or MetaCyc, so a group may be only a fragment of its pathway.

reaction | equation | compartment | EC | gene rule | PMID
rxn08333_c0: 1,4-dihydroxy-2-naphthoate octaprenyltransferase | 1-4-Dihydroxy-2-naphthoate + Farnesylfarnesylgeraniol => 2-Demethylmenaquinol 8 + CO2 + PPi | cytosol | 2.5.1.74 | MDA3821459.1 | -
rxn08130_c0: S-adenosylmethione:2-demthylmenaquinole methyltransferase (menaquinone 8) | S-Adenosyl-L-methionine + 2-Demethylmenaquinol 8 => S-Adenosyl-homocysteine + H+ + Menaquinol 8 | cytosol | 2.1.1.163 | - | -
rxn00299_c0: GTP 7,8-8,9-dihydrolase | H2O + GTP => Formate + H+ + 7,8-Dihydroneopterin 3'-triphosphate | cytosol | 3.5.4.16 | MDA3822970.1 | -
rxn40674_c0: 5-demethylubiquinone-8 methyltransferase | S-Adenosyl-L-methionine + 2-Octaprenyl-3-methyl-5-hydroxy-6-methoxy-1,4-benzoquinone => S-Adenosyl-homocysteine + H+ + Ubiquinol-8 | cytosol | 2.1.1.64 | - | -